AGORA2 Escherichia coli B093: Glycolysis/gluconeogenesis
Organism: Escherichia coli B093
37 reactions and 71 genes.

1. 6-phospho-beta-glucosidase (6PHBG), EC 3.2.1.86
   Water + Salicin 6-phosphate -> 2-(Hydroxymethyl)phenol + D-Glucose 6-phosphate  (cytosol)
   Genes: WP_001361333.1 or ESNG_RS19150 or WP_000110377.1 or WP_000078720.1 or ESNG_RS04900 or WP_000012600.1

2. alpha-D-Glucose 6-phosphate ketol-isomerase (G6PI), EC 5.3.1.9
   D-Glucose 6-phosphate <-> beta-D-glucose 6-phosphate  (cytosol)
   Genes: ESNG_RS15055 or WP_000789981.1

3. beta-D-Glucose 6-phosphate ketol-isomerase (G6PI3), EC 5.3.1.9
   beta-D-glucose 6-phosphate <-> D-Fructose 6-phosphate  (cytosol)
   Genes: WP_000789981.1 or ESNG_RS15055

4. Phosphofructokinase (PFK), EC 2.7.1.11
   ATP + D-Fructose 6-phosphate -> ADP + D-Fructose 1,6-bisphosphate + proton  (cytosol)
   Genes: 550674.3.1705_23.peg or 550674.3.3427_22.peg

5. Fructose-Bisphosphate Aldolase (FBA), EC 4.1.2.13
   D-Fructose 1,6-bisphosphate <-> Dihydroxyacetone phosphate + Glyceraldehyde 3-phosphate  (cytosol)
   Genes: 550674.3.2670_4.peg or 550674.3.993_5.peg

6. Triose-Phosphate Isomerase (TPI), EC 5.3.1.1
   Dihydroxyacetone phosphate <-> Glyceraldehyde 3-phosphate  (cytosol)
   Genes: 550674.3.3424_45.peg

7. Glyceraldehyde-3-Phosphate Dehydrogenase (GAPD), EC 1.2.1.12, 1.2.1.59
   Glyceraldehyde 3-phosphate + Nicotinamide adenine dinucleotide + hydrogenphosphate <-> 3-Phospho-D-glyceroyl phosphate + proton + Nicotinamide adenine dinucleotide - reduced  (cytosol)
   Genes: 550674.3.4166_11.peg

8. Acylphosphatase (ACYP), EC 3.6.1.7
   3-Phospho-D-glyceroyl phosphate + Water -> 3-Phospho-D-glycerate + proton + hydrogenphosphate  (cytosol)
   Genes: ESNG_RS16715

9. Phosphoglycerate Kinase (PGK), EC 2.7.2.3
   3-Phospho-D-glycerate + ATP <-> 3-Phospho-D-glyceroyl phosphate + ADP  (cytosol)
   Genes: 550674.3.994_30.peg

10. Phosphoglycerate Mutase (PGM), EC 5.4.2.1, 5.4.2.11, 5.4.2.12
   D-Glycerate 2-phosphate <-> 3-Phospho-D-glycerate  (cytosol)
   Genes: 550674.3.1113_33.peg or 550674.3.655_33.peg

11. Fructose-Bisphosphatase (FBP), EC 3.1.3.11
   D-Fructose 1,6-bisphosphate + Water -> D-Fructose 6-phosphate + hydrogenphosphate  (cytosol)
   Genes: 550674.3.1003_10.peg or 550674.3.1260_8.peg or 550674.3.3418_10.peg

12. Glucose-6-Phosphate Isomerase (PGI), EC 5.3.1.9
   D-Glucose 6-phosphate <-> D-Fructose 6-phosphate  (cytosol)
   Genes: 550674.3.1836_27.peg

13. phosphoglucomutase (PGMT2), EC 5.4.2.2
   beta D-Glucose 1-phosphate <-> beta-D-glucose 6-phosphate  (cytosol)
   Genes: (ESNG_RS04315 or WP_000775777.1) or (ESNG_RS04315 or WP_000775777.1)

14. Phosphoglucomutase (PGMT), EC 5.4.2.2, 5.4.2.5, 5.4.2.8
   D-Glucose 1-phosphate <-> D-Glucose 6-phosphate  (cytosol)
   Genes: (WP_001361276.1 or ESNG_RS21070) or (ESNG_RS04315 or WP_000775777.1)

15. Salicin 6 phosphate glucohydrolase (6PHBG2), EC 3.2.1.86
   Water + Salicin 6-phosphate -> 2-(Hydroxymethyl)phenol + beta-D-glucose 6-phosphate  (cytosol)
   Genes: ESNG_RS20010 or (WP_001361333.1 or WP_000110377.1 or ESNG_RS19150 or WP_000078720.1 or WP_000012600.1 or ESNG_RS04900) or (WP_000110377.1 or ESNG_RS19150 or WP_001361333.1 or WP_000012600.1 or ESNG_RS04900 or WP_000078720.1)

16. Arbutin 6-phosphate glucohydrolase (AB6PGH), EC 3.2.1.86
   Arbutin 6-phosphate + Water -> D-Glucose 6-phosphate + Hydroquinone  (cytosol)
   Genes: WP_001361333.1 or ESNG_RS19150 or WP_000110377.1 or WP_000078720.1 or WP_000012600.1 or ESNG_RS04900

17. Arbutin 6-phosphate glucohydrolase (AB6PGH2), EC 3.2.1.86
   Arbutin 6-phosphate + Water -> beta-D-glucose 6-phosphate + Hydroquinone  (cytosol)
   Genes: ESNG_RS20010 or (WP_000078720.1 or WP_000012600.1 or ESNG_RS04900 or WP_001361333.1 or WP_000110377.1 or ESNG_RS19150) or (WP_000012600.1 or ESNG_RS04900 or WP_000078720.1 or WP_000110377.1 or ESNG_RS19150 or WP_001361333.1)

18. alpha-D-Hexose 1-phosphate 1,6-phosphomutase (AHPPM)
   alpha-D-Hexose 1-phosphate <-> alpha-D-Hexose 6-phosphate  (cytosol)
   Genes: ESNG_RS04315 or WP_000775777.1

19. alcohol dehydrogenase (ethanol) (ALCD2x), EC 1.1.1.1, 1.1.1.71
   Ethanol + Nicotinamide adenine dinucleotide <-> Acetaldehyde + proton + Nicotinamide adenine dinucleotide - reduced  (cytosol)
   Genes: (WP_000108052.1 or WP_000108050.1 or ESNG_RS08545 or WP_000864948.1 or ESNG_RS17970 or WP_001361601.1 or WP_001058802.1 or ESNG_RS11665 or ESNG_RS04965 or ESNG_RS00885 or ESNG_RS03060 or WP_000646083.1 or ESNG_RS02775) or (WP_000108050.1 or WP_000108052.1 or ESNG_RS08545 or WP_001361601.1 or WP_000864948.1 or ESNG_RS17970 or ESNG_RS04965 or ESNG_RS11665 or WP_001058802.1 or ESNG_RS02775 or WP_000646083.1 or ESNG_RS00885 or ESNG_RS03060)

20. Aldehyde Dehydrogenase (Acetaldehyde, NAD) (ALDD2x), EC 1.2.1.3, 1.2.1.5
   Acetaldehyde + Water + Nicotinamide adenine dinucleotide -> Acetate + 2 proton + Nicotinamide adenine dinucleotide - reduced  (cytosol)
   Genes: WP_000183978.1 or WP_000153502.1 or WP_001075681.1 or WP_000115974.1

21. Acetyl Coenzyme A Synthetase (ACS), EC 6.2.1.1
   Acetate + ATP + Coenzyme A -> Acetyl-CoA + AMP + Diphosphate  (cytosol)
   Genes: ESNG_RS14850 or WP_000078218.1

22. pyruvate dehydrogenase (dihydrolipoamide) reversible (PDHbr), EC 2.3.1.12
   S-Acetyldihydrolipoamide + Coenzyme A <-> Acetyl-CoA + dihydrolipoamide  (cytosol)
   Genes: ESNG_RS04585

23. pyruvate dehydrogenase (dihydrolipoamide dehydrogenase) (PDHc), EC 1.8.1.4
   dihydrolipoamide + Nicotinamide adenine dinucleotide -> proton + lipoamide + Nicotinamide adenine dinucleotide - reduced  (cytosol)
   Genes: ESNG_RS04590 or ESNG_RS04590 or ESNG_RS05055

24. aldehyde dehydrogenase D glyceraldehyde NAD (ALDD8x)
   D-Glyceraldehyde + Water + Nicotinamide adenine dinucleotide -> D-glycerate + 2 proton + Nicotinamide adenine dinucleotide - reduced  (cytosol)
   Genes: WP_000115974.1 or WP_001075681.1 or WP_000183978.1 or WP_000153502.1

25. 6-phospho-beta-glucosidase (BGLA1), EC 3.2.1.86
   6-Phospho-beta-D-glucosyl-(1,4)-D-glucose + Water -> D-Glucose 6-phosphate + D-glucose  (cytosol)
   Genes: (WP_000078720.1 or WP_000012600.1 or ESNG_RS04900 or WP_001361333.1 or ESNG_RS19150 or WP_000110377.1) or (WP_000078720.1 or ESNG_RS04900 or WP_000012600.1 or WP_001361333.1 or WP_000110377.1 or ESNG_RS19150)

26. aldose 1-epimerase (glucose), reversible (GALM1r), EC 5.1.3.3
   beta D-glucose <-> D-glucose  (cytosol)
   Genes: (ESNG_RS20670 or WP_001195127.1) or ESNG_RS20655

27. Hexokinase (D-Glucose:ATP) (HEX1), EC 2.7.1.1, 2.7.1.2
   ATP + D-glucose -> ADP + D-Glucose 6-phosphate + proton  (cytosol)
   Genes: ESNG_RS03775 or WP_000170355.1

28. Enolase (ENO), EC 4.2.1.11
   D-Glycerate 2-phosphate <-> Water + Phosphoenolpyruvate  (cytosol)
   Genes: 550674.3.859_3.peg

29. Pyruvate Kinase (PYK), EC 2.7.1.40
   ADP + proton + Phosphoenolpyruvate -> ATP + Pyruvate  (cytosol)
   Genes: 550674.3.1570_36.peg or 550674.3.1753_36.peg

30. L-Lactate Dehydrogenase (LDH_L), EC 1.1.1.27
   L-lactate + Nicotinamide adenine dinucleotide <-> proton + Nicotinamide adenine dinucleotide - reduced + Pyruvate  (cytosol)
   Genes: ESNG_RS11780 or ESNG_RS11780

31. phosphoenolpyruvate synthase (PPS), EC 2.7.9.2
   ATP + Water + Pyruvate -> AMP + 2 proton + Phosphoenolpyruvate + hydrogenphosphate  (cytosol)
   Genes: WP_000069376.1 or ESNG_RS15590

32. fructose-1-phosphate kinase (FRUK), EC 2.7.1.56
   ATP + D-Fructose 1-phosphate -> ADP + D-Fructose 1,6-bisphosphate + proton  (cytosol)
   Genes: (unknown gene and (ESNG_RS10040 or WP_000091263.1)) or (ESNG_RS20665 or WP_000053406.1)

33. Glucose-1-phosphatase, irreversible (G1PPi)
   D-Glucose 1-phosphate + Water -> D-glucose + hydrogenphosphate  (cytosol)
   Genes: ESNG_RS16845

34. glucose-1-phosphate adenylyltransferase (GLGC), EC 2.7.7.27
   ATP + D-Glucose 1-phosphate + proton -> ADP alpha-D-glucoside(2-) + Diphosphate  (cytosol)
   Genes: (WP_000253975.1 or ESNG_RS13440) and unknown gene

35. ATPD-glucose 6-phosphotransferase (HEXb), EC 2.7.1.1
   ATP + beta D-glucose -> ADP + beta-D-glucose 6-phosphate + proton  (cytosol)
   Genes: ESNG_RS03775 or WP_000170355.1

36. 3-Phospho-D-erythronate hydro-lyase (PEHL)
   3-Phospho-D-erythronate <-> Water + Phosphoenol-4-deoxy-3-tetrulosonate  (cytosol)
   Genes: ESNG_RS12315 or WP_001255616.1

37. Phosphofructokinase (PFK_2), EC 2.7.1.11
   ATP + D-Tagatose 6-phosphate -> ADP + proton + D-Tagatose 1,6-biphosphate  (cytosol)
   Genes: (unknown gene and (WP_000091263.1 or ESNG_RS10040)) or ESNG_RS07580 or WP_001260350.1 or (WP_000053406.1 or ESNG_RS20665)